Lactobacillus florum 2F (Tjmoutinho/Lactobacillus): Valine, leucine and isoleucine degradation
Organism: Fructilactobacillus florum
7 reactions and 2 genes.
The model file names no subsystems; reactions are grouped by the subsystem or pathway that their identifiers have in BiGG, VMH, KEGG or MetaCyc, so a group may be only a fragment of its pathway.

1. (2S,3S)-3-hydroxy-2-methylbutanoyl-CoA:NAD+ oxidoreductase, EC 1.1.1.178, 1.1.1.35
   NAD + 2-methyl-3-hydroxy-butyryl-CoA ⇌ NADH + H+ + 2-Methylacetoacetyl-CoA  (cytosol)
   Genes: 1221537_._3_._peg_._132 or 1221537_._3_._peg_._132

2. acetyl-CoA:propanoyl-CoA 2-C-acetyltransferase, EC 2.3.1.16, 2.3.1.9
   Acetyl-CoA + Propionyl-CoA ⇌ CoA + 2-Methylacetoacetyl-CoA  (cytosol)
   Genes: 1221537_._3_._peg_._233

3. L-Leucine:2-oxoglutarate aminotransferase, EC 2.6.1.42, 2.6.1.6, 2.6.1.67
   2-Oxoglutarate + L-Leucine → L-Glutamate + 4MOP  (cytosol)

4. L-Isoleucine:2-oxoglutarate aminotransferase, EC 2.6.1.42
   2-Oxoglutarate + L-Isoleucine → L-Glutamate + 3MOP  (cytosol)

5. (S)-3-Hydroxy-3-methylglutaryl-CoA hydro-lyase (trans-3-methylglutaconyl-CoA-forming), EC 4.2.1.18
   HMG-CoA → H2O + 3-Methylglutaconyl-CoA  (cytosol)

6. 3-Methylcrotonoyl-CoA:carbon-dioxide ligase (ADP-forming), EC 6.4.1.4
   ADP + Phosphate + H+ + 3-Methylglutaconyl-CoA → ATP + H2CO3 + Dimethylacryloyl-CoA  (cytosol)

7. 3-Methylbutanoyl-CoA:(acceptor) 2,3-oxidoreductase, EC 1.3.8.4, 1.3.99.10, 1.3.99.3
   FADH2 + Dimethylacryloyl-CoA → FAD + H+ + Isovaleryl-CoA  (cytosol)